A KEGG organism pathway
Organism: Arthrobacter sp. ZXY-2 (Prokaryotes > Bacteria > Actinomycetota > Arthrobacter)
Genes are placed on KEGG's reference pathway by orthology. The organism may not use every step.

Interactions and regulation (reference wiring, genes placed by orthology):
* Key: -> activation, -| inhibition, => induced expression, =| repressed expression, --- binding, -+- dissociation, ..> indirect effect, -/- lost interaction, ... state change.
* the complex of fliNY + ARZXY2_3043 [fliM] + fliG ..> the complex of ARZXY2_3045 [motA] + ARZXY2_3044 [motB]
* D-Ribose -> ARZXY2_152 [rbsB]/ARZXY2_2019 [rbsB]/ARZXY2_4030 [rbsB]

Genes:
* ARZXY2_152: hypothetical protein [K10439]
* ARZXY2_2019: LacI family transcriptional regulator [K10439]
* ARZXY2_4030: hypothetical protein [K10439]
* fliG (ARZXY2_3056): flagellar motor switch protein FliG [K02410]
* ARZXY2_3043: hypothetical protein [K02416]
* fliNY (ARZXY2_3042): Flagellar motor switch protein FliN [K02417]
* ARZXY2_3045: hypothetical protein [K02556]
* ARZXY2_3044: hypothetical protein [K02557]

The pathway described above: Bacterial chemotaxis - Arthrobacter sp. ZXY-2
KEGG pathway arx02030
Class: Cellular Processes > Cell motility
